Andres (Talon-Jost/SynCom): uracil degradation I (reductive)
Organism: an organism or community that the file does not name
11 reactions and 7 genes.

reaction | equation | compartment | EC | gene rule | PMID
5,6-Dihydrouracil:NADP+ oxidoreductase | NADP + Hydrouracil <-> H+ + NADPH + Uracil | cytosol | 1.3.1.2 | gnl_DSMZ_unitig_0_quiver_consensus_2575375_2574680 and gnl_DSMZ_unitig_0_quiver_consensus_2576685_2575399 | -
5,6-Dihydrothymine:NADP+ oxidoreductase | NADP + Dihydrothymine <-> H+ + NADPH + Thymine | cytosol | 1.3.1.2 | gnl_DSMZ_unitig_0_quiver_consensus_2575375_2574680 and gnl_DSMZ_unitig_0_quiver_consensus_2576685_2575399 | -
5,6-Dihydrouracil amidohydrolase | H2O + Hydrouracil -> H+ + 3-Ureidopropanoate | cytosol | 3.5.2.2 | gnl_DSMZ_unitig_0_quiver_consensus_2578445_2577129 | -
N-Carbamoyl-beta-alanine amidohydrolase | H2O + 2 H+ + 3-Ureidopropanoate -> CO2 + NH3 + beta-Alanine | cytosol | 3.5.1.6 | gnl_DSMZ_unitig_0_quiver_consensus_2452151_2453044 or gnl_DSMZ_unitig_0_quiver_consensus_2580758_2581954 or gnl_DSMZ_unitig_0_quiver_consensus_379387_380238 or gnl_DSMZ_unitig_0_quiver_consensus_4772814_4771630 | -
5,6-Dihydrothymine amidohydrolase | H2O + Dihydrothymine <-> H+ + 3-Ureidoisobutyrate | cytosol | 3.5.2.2 | gnl_DSMZ_unitig_0_quiver_consensus_2578445_2577129 | -
3-Ureidoisobutyrate amidohydrolase | H2O + 2 H+ + 3-Ureidoisobutyrate -> CO2 + NH3 + 3-Aminoisobutanoate | cytosol | 3.5.1.6 | gnl_DSMZ_unitig_0_quiver_consensus_2452151_2453044 or gnl_DSMZ_unitig_0_quiver_consensus_2580758_2581954 or gnl_DSMZ_unitig_0_quiver_consensus_379387_380238 or gnl_DSMZ_unitig_0_quiver_consensus_4772814_4771630 | -
3-Ureidoisobutyrate amidohydrolase | H2O + 2 H+ + 3-Ureidoisobutyrate -> CO2 + NH3 + D-3-Amino-isobutanoate | cytosol | 3.5.1.6 | gnl_DSMZ_unitig_0_quiver_consensus_2452151_2453044 or gnl_DSMZ_unitig_0_quiver_consensus_2580758_2581954 or gnl_DSMZ_unitig_0_quiver_consensus_379387_380238 or gnl_DSMZ_unitig_0_quiver_consensus_4772814_4771630 | -
3-Ureidoisobutyrate amidohydrolase | H2O + 2 H+ + 3-Ureidoisobutyrate -> CO2 + NH3 + L-3-Amino-isobutyrate | cytosol | 3.5.1.6 | gnl_DSMZ_unitig_0_quiver_consensus_2452151_2453044 or gnl_DSMZ_unitig_0_quiver_consensus_2580758_2581954 or gnl_DSMZ_unitig_0_quiver_consensus_379387_380238 or gnl_DSMZ_unitig_0_quiver_consensus_4772814_4771630 | -
5,6-dihydro-5-fluorouracil:NADP+ 5-oxidoreductase | H+ + NADPH + 5-FU <-> NADP + 5-Fluorodihydrouracil | cytosol | 1.3.1.2 | gnl_DSMZ_unitig_0_quiver_consensus_2575375_2574680 and gnl_DSMZ_unitig_0_quiver_consensus_2576685_2575399 | -
5,6-dihydro-5-fluorouracil amidohydrolase | H2O + 5-Fluorodihydrouracil <-> H+ + 2-Fluoro-3-ureidopropionic acid | cytosol | 3.5.2.2 | gnl_DSMZ_unitig_0_quiver_consensus_2578445_2577129 | -
alpha-fluoro-beta-ureidopropionic acid amidohydrolase | H2O + 2 H+ + 2-Fluoro-3-ureidopropionic acid -> CO2 + NH3 + alpha-Fluoro-beta-alanine | cytosol | 3.5.1.6 | gnl_DSMZ_unitig_0_quiver_consensus_2452151_2453044 or gnl_DSMZ_unitig_0_quiver_consensus_2580758_2581954 or gnl_DSMZ_unitig_0_quiver_consensus_379387_380238 or gnl_DSMZ_unitig_0_quiver_consensus_4772814_4771630 | -

Genes: gnl_DSMZ_unitig_0_quiver_consensus_2452151_2453044, gnl_DSMZ_unitig_0_quiver_consensus_2580758_2581954, gnl_DSMZ_unitig_0_quiver_consensus_379387_380238, gnl_DSMZ_unitig_0_quiver_consensus_4772814_4771630, gnl_DSMZ_unitig_0_quiver_consensus_2575375_2574680, gnl_DSMZ_unitig_0_quiver_consensus_2576685_2575399, gnl_DSMZ_unitig_0_quiver_consensus_2578445_2577129